Citric Acid Cycle in an organism or community that the file does not name
Subsystem of pan_model (felipeg210303/GEMcompare), a genome-scale metabolic model of an organism or community that the file does not name. It holds 5 reactions and 11 genes.

reaction | equation | compartment | EC | gene rule | PMID
Pyruvate dehydrogenase (dihydrolipoamide dehydrogenase) reversible | Dihydrolipoamide + NAD+ → H+ + Lipoamide + NADH | cytosol | 1.8.1, 1.8.1.4 | x (529) or x (2256) or x (3620) or x (4310) or x (4988) or x (11092) or x (14446) | -
2-oxoglutarate:[dihydrolipoyllysine-residuesuccinyltransferase]-lipoyllysine2-oxidoreductase(decarboxylating,acceptor-succinylat... <Preview truncated at 128 characters> | 2-Oxoglutarate + Lipoamide → CO2 + S-Succinyldihydrolipoamide|S-Succinyldihydrolipoamide-E|[Dihydrolipoyllysine-residue succinyltransferase] S-succinyldihydrolipoy... <Preview truncated at 128 characters> | cytosol | - | x (2775) | -
Aconitase (half-reaction A, Citrate hydro-lyase) | Citrate ⇌ Cis-Aconitate + H2O | cytosol | 4.2.1.3 | x (445) | -
Aconitase (half-reaction B, Isocitrate hydro-lyase) | Cis-Aconitate + H2O ⇌ Isocitrate | cytosol | 4.2.1.3 | x (445) | -
Isocitrate:NADP+ oxidoreductase (decarboxylating) | Isocitrate + NADP+ ⇌ H+ + NADPH + Oxalosuccinate | cytosol | - | x (545) | -

Genes: x, 545, 529, 2256, 3620, 4310, 4988, 11092, 14446, 445, 2775